Starch and sucrose metabolism - Bacillus thuringiensis BMB171
KEGG pathway btb00500
Organism: Bacillus thuringiensis BMB171 (Prokaryotes > Bacteria > Bacilli > Bacillus)
Derived from the reference map by orthology, which does not show that the pathway is active here.
Class: Metabolism > Carbohydrate metabolism

Glycogen biosynthesis, glucose-1P => glycogen/starch (module M00854, complete in this genome):
1) D-Glucose 1-phosphate => UDP-glucose. UTP + D-Glucose 1-phosphate <=> Diphosphate + UDP-glucose (R00289, EC 2.7.7.9). Catalysed by UTP--glucose-1-phosphate uridylyltransferase: gtaB (BMB171_C4533), galU (BMB171_C4874).
2) UDP-glucose => Amylose. Reaction R00292. No gene is listed for this step.
3) From the substrate of step 1: D-Glucose 1-phosphate => ADP-glucose. ATP + D-Glucose 1-phosphate <=> Diphosphate + ADP-glucose (R00948, EC 2.7.7.27). Catalysed by glucose-1-phosphate adenylyltransferase: glgD (BMB171_C4504), glgC (BMB171_C4505).
4) ADP-glucose => Amylose. ADP-glucose + Amylose <=> ADP + Amylose (R02421, EC 2.4.1.21). Catalysed by starch synthase: glgA (BMB171_C4503).
5) Amylose <=> Starch (R02110, EC 2.4.1.18). Catalysed by 1,4-alpha-glucan branching enzyme: glgB (BMB171_C4506).

Glycogen degradation, glycogen => glucose-6P (module M00855, partly present):
1) Starch => D-Glucose 1-phosphate. Starch + Orthophosphate <=> Amylose + D-Glucose 1-phosphate (R02111, EC 2.4.1.1). Catalysed by glycogen phosphorylase: glgP (BMB171_C4502); pullulanase: BMB171_C2448, BMB171_C4341.
2) D-Glucose 1-phosphate <=> D-Glucose 6-phosphate (R08639, EC 5.4.2.2). Catalysed by phosphoglucomutase: BMB171_C4534.

Further reactions:
D-Glucose 1-phosphate => CDP-glucose. CTP + D-Glucose 1-phosphate <=> Diphosphate + CDP-glucose (R00956, EC 2.7.7.33). Catalysed by glucose-1-phosphate cytidylyltransferase: rfbF (BMB171_C3047), BMB171_C3187.
D-Glucose => D-Glucose 6-phosphate. ATP + D-Glucose <=> ADP + D-Glucose 6-phosphate (R00299, EC 2.7.1.2). Catalysed by glucokinase: glcK (BMB171_C3931).
D-Glucose 6-phosphate <=> D-Fructose 6-phosphate (R00771, EC 5.3.1.9). Catalysed by glucose-6-phosphate isomerase: pgi (BMB171_C4513).
alpha,alpha'-Trehalose 6-phosphate => D-Glucose + D-Glucose 6-phosphate. H2O + alpha,alpha'-Trehalose 6-phosphate <=> D-Glucose + D-Glucose 6-phosphate (R00837, EC 3.2.1.93). Catalysed by trehalose-6-phosphate hydrolase: treC (BMB171_C0554).
alpha,alpha-Trehalose => alpha,alpha'-Trehalose 6-phosphate. alpha,alpha-Trehalose + Protein N(pi)-phospho-L-histidine <=> alpha,alpha'-Trehalose 6-phosphate + Protein histidine (R02780, EC 2.7.1.201). Catalysed by sugar PTS system EIIA component: BMB171_C4917; trehalose PTS system EIIBC or EIIBCA component: treB (BMB171_C0553).
Cellobiose => 6-Phospho-beta-D-glucosyl-(1,4)-D-glucose. Protein N(pi)-phospho-L-histidine + Cellobiose <=> Protein histidine + 6-Phospho-beta-D-glucosyl-(1,4)-D-glucose (R11172, EC 2.7.1.205). Catalysed by cellobiose PTS system EIIA component: celC1 (BMB171_C0694), celC2 (BMB171_C4801), celC3 (BMB171_C4805); cellobiose PTS system EIIB component: celA1 (BMB171_C0695), BMB171_C2153, celA2 (BMB171_C4803), celA3 (BMB171_C4807); cellobiose PTS system EIIC component: celB1 (BMB171_C0696), BMB171_C2154, celB2 (BMB171_C4802), celB3 (BMB171_C4806).
6-Phospho-beta-D-glucosyl-(1,4)-D-glucose => D-Glucose 6-phosphate + D-Glucose. 6-Phospho-beta-D-glucosyl-(1,4)-D-glucose + H2O <=> D-Glucose + D-Glucose 6-phosphate (R00839, EC 3.2.1.86). Catalysed by 6-phospho-beta-glucosidase: celF (BMB171_C4800); 6-phospho-beta-glucosidase: BMB171_C3430.
Cellulose => Cellodextrin. Cellulose + H2O <=> Cellulose + Cellodextrin (R11307, EC 3.2.1.4). Catalysed by endoglucanase: BMB171_C3198.
Cellodextrin <=> Cellobiose (R11308, EC 3.2.1.4). Catalysed by endoglucanase: BMB171_C3198.
Starch <=> Dextrin + Maltose (R02112, EC 3.2.1.1, 3.2.1.133). Catalysed by alpha-amylase: BMB171_C3160; cyclomaltodextrinase / maltogenic alpha-amylase / neopullulanase: BMB171_C3679.
Maltose => D-Glucose. Maltose + H2O <=> 2 D-Glucose (R00028, EC 3.2.1.20). Catalysed by alpha-glucosidase: BMB171_C0355.
Maltose => Maltose 6'-phosphate. Protein N(pi)-phospho-L-histidine + Maltose <=> Protein histidine + Maltose 6'-phosphate (R04111, EC 2.7.1.208). Catalysed by sugar PTS system EIIA component: BMB171_C4917; maltose PTS system EIICB or EIICBA component: BMB171_C0356.
Maltose 6'-phosphate => Maltose. Maltose 6'-phosphate + H2O <=> Maltose + Orthophosphate (R10486, EC 3.1.3.90). Catalysed by maltose 6'-phosphate phosphatase: BMB171_C0357.
Dextrin => D-Glucose. Dextrin + H2O <=> D-Glucose + Dextrin (R01791, EC 3.2.1.10). Catalysed by oligo-1,6-glucosidase: malL (BMB171_C3680).
Cyclomaltodextrin => Maltodextrin. Cyclomaltodextrin + H2O <=> Maltodextrin (R03122, EC 3.2.1.54). Catalysed by cyclomaltodextrinase / maltogenic alpha-amylase / neopullulanase: BMB171_C3679.
Maltodextrin => Maltose. Maltodextrin + H2O <=> Maltose (R11262, EC 3.2.1.1, 3.2.1.133). Catalysed by alpha-amylase: BMB171_C3160; cyclomaltodextrinase / maltogenic alpha-amylase / neopullulanase: BMB171_C3679.
Sucrose => D-Glucose + D-Fructose. Sucrose + H2O <=> D-Fructose + D-Glucose (R00801, EC 3.2.1.10, 3.2.1.20, 3.2.1.26). Catalysed by oligo-1,6-glucosidase: malL; alpha-glucosidase: BMB171_C0355; beta-fructofuranosidase: BMB171_C0660.
D-Fructose => D-Fructose 6-phosphate. ATP + D-Fructose <=> ADP + D-Fructose 6-phosphate (R00760, EC 2.7.1.4). Catalysed by fructokinase: BMB171_C0659.
Sucrose => Sucrose 6-phosphate. Sucrose + Protein N(pi)-phospho-L-histidine <=> Sucrose 6-phosphate + Protein histidine (R00811, EC 2.7.1.211). Catalysed by sucrose PTS system EIIBCA or EIIBC component: treB (BMB171_C0661), BMB171_C0722.
Sucrose 6-phosphate => D-Fructose + D-Glucose 6-phosphate. Sucrose 6-phosphate + H2O <=> D-Fructose + D-Glucose 6-phosphate (R03921, EC 3.2.1.26). Catalysed by beta-fructofuranosidase: BMB171_C0660.
Isomaltose => D-Glucose. Isomaltose + H2O <=> alpha-D-Glucose + D-Glucose (R01718, EC 3.2.1.10). Catalysed by oligo-1,6-glucosidase: malL.

Modules complete in this genome:
Glycogen biosynthesis, glucose-1P => glycogen/starch (M00854)
